Thiamine metabolism in Staphylococcus aureus M1275
Subsystem of AGORA2 Staphylococcus aureus M1275, a genome-scale metabolic model of Staphylococcus aureus M1275, version 2.01. It holds 12 reactions and 9 genes.

1. 4-amino-5-hydroxymethyl-2-methylpyrimidine synthetase (AHMMPS)
   5-amino-1-(5-phospho-D-ribosyl)imidazole + H2O => 4-Amino-5-hydroxymethyl-2-methylpyrimidine + glycolaldehyde + 0.5 O2 + phosphate  (cytosol)

2. hydroxymethylpyrimidine kinase (ATP) (HMPK1), EC 2.7.1.49
   4-Amino-5-hydroxymethyl-2-methylpyrimidine + ATP => 4-Amino-2-methyl-5-phosphomethylpyrimidine + ADP + H+  (cytosol)
   Genes: WWI_RS14335

3. phosphomethylpyrimidine kinase (PMPK), EC 2.7.4.7
   4-Amino-2-methyl-5-phosphomethylpyrimidine + ATP => 2-Methyl-4-amino-5-hydroxymethylpyrimidine diphosphate + ADP  (cytosol)
   Genes: 1169272.3.2023_18.peg

4. thiamine-phosphate diphosphorylase (TMPPP), EC 2.5.1.3
   2-Methyl-4-amino-5-hydroxymethylpyrimidine diphosphate + 4-Methyl-5-(2-phosphoethyl)-thiazole + H+ => Diphosphate + Thiamin monophosphate  (cytosol)
   Genes: WWI_RS14325

5. Thiamin Phosphatase (THMP), EC 3.1.3.1, 3.1.3.100, 3.1.3.2
   H2O + Thiamin monophosphate => phosphate + Thiamin  (cytosol)

6. Thiamin Pyrophosphokinase (Ec 2.7.6.2) (TMDPK)
   ATP + Thiamin => AMP + H+ + Thiamine diphosphate  (cytosol)
   Genes: WWI_RS09995

7. thiaminase (TMN), EC 3.5.99.2
   H2O + Thiamin => 4-Amino-5-hydroxymethyl-2-methylpyrimidine + 4-Methyl-5-(2-hydroxyethyl)-thiazole + H+  (cytosol)
   Genes: WWI_RS14340

8. hydroxyethylthiazole kinase (HETZK), EC 2.7.1.50
   4-Methyl-5-(2-hydroxyethyl)-thiazole + ATP => 4-Methyl-5-(2-phosphoethyl)-thiazole + ADP + H+  (cytosol)
   Genes: WWI_RS14330

9. Thiamine-phosphate diphosphorylase (TMPPP_1)
   2-Methyl-4-amino-5-hydroxymethylpyrimidine diphosphate + 4-Methyl-5-[2-(phosphonooxy)ethyl]-1,3-thiazole-2-carboxylate + 2 H+ <=> CO2 + Diphosphate + Thiamin monophosphate  (cytosol)
   Genes: 1169272.3.2021_5.peg

10. 4-amino-2-methyl-5-phosphomethylpyrimidine synthetase (AMPMS2)
   5-amino-1-(5-phospho-D-ribosyl)imidazole + H2O + NAD+ => 4-Amino-2-methyl-5-phosphomethylpyrimidine + 2 Formate + 3 H+ + NADH  (cytosol)

11. tRNA uracil 4-sulfurtransferase (THII)
   Adenylyl-[ThiS protein] + S-sulfanylcysteine-[IscS protein] + NADPH <=> AMP + HS-[IscS protein] + NADP+ + Thiocarboxy-[ThiS protein]  (cytosol)
   Genes: 1169272.3.1665_21.peg

12. thiazole phosphate synthesis (THZPSN)
   ATP + L-cysteine + 1-deoxy-D-xylulose 5-phosphate + L-tyrosine => 4-Hydroxy-benzyl alcohol + 4-Methyl-5-(2-phosphoethyl)-thiazole + L-alanine + AMP + CO2 + H2O + H+ + Diphosphate  (cytosol)
   Genes: unknown gene and WWI_RS11950 and unknown genes